Path2Models BMID000000140985: Arginine and proline metabolism
Organism: Sorangium cellulosum (strain So ce56)
56 reactions and 53 genes.
The model assigns no subsystems; reactions are grouped by the KEGG pathway of their KEGG reaction, so a group may be only a fragment of its pathway. Arrows are two-way because the pipeline did not curate directions.

reaction | equation | compartment | EC | gene rule | PMID
L-Glutamate:ammonia ligase (ADP-forming) | H(+) + L-glutamine zwitterion + ADP + phosphate <=> NH4(+) + ATP + L-glutamate | intracellular | 6.3.1.2 | sce3953 or sce7210 | -
L-glutamate:NAD+ oxidoreductase (deaminating) | H2O + NAD(+) + L-glutamate <=> H(+) + NADH(2-) + NH4(+) + 2-oxoglutarate | intracellular | 1.4.1.2, 1.4.1.3, 1.4.1.4 | sce4305 or sce6195 or sce9109 or sce4477 or sce5060 or sce5061 or sce6398 | -
L-Glutamate:NADP+ oxidoreductase (deaminating) | H2O + NADP(+) + L-glutamate <=> H(+) + NH4(+) + 2-oxoglutarate + NADPH | intracellular | 1.4.1.13, 1.4.1.2, 1.4.1.3, 1.4.1.4 | sce4305 or sce6195 or sce9109 or sce4477 or sce5060 or sce5061 or sce6398 | -
N2-Acetyl-L-ornithine:2-oxoglutarate aminotransferase | 2-oxoglutarate + N(2)-acetyl-L-ornithine zwitterion <=> 2-acetamido-5-oxopentanoate + L-glutamate | intracellular | 2.6.1.11 | sce0005 | -
N-acetyl-L-glutamate-5-semialdehyde:NADP+ 5-oxidoreductase (phosphrylating) | H(+) + N-acetyl-L-gamma-glutamyl phosphate(3-) + NADPH <=> 2-acetamido-5-oxopentanoate + NADP(+) + phosphate | intracellular | 1.2.1.38 | sce4967 | -
(S)-1-pyrroline-5-carboxylate:NADP+ oxidoreductase | 2 H2O + (S)-1-pyrroline-5-carboxylate + NADP(+) <=> H(+) + NADPH + L-glutamate | intracellular | 1.5.1.12 | sce4459 | -
(S)-1-pyrroline-5-carboxylate:NAD+ oxidoreductase | 2 H2O + (S)-1-pyrroline-5-carboxylate + NAD(+) <=> H(+) + NADH(2-) + L-glutamate | intracellular | 1.5.1.-, 1.5.1.12 | sce4459 | -
acetyl-CoA:L-glutamate N-acetyltransferase | H(+) + CoA + N-acetyl-L-glutamate(2-) <=> acetyl-CoA(4-) + L-glutamate | intracellular | 2.1.4.1, 2.3.1.1 | sce2862 or sce3591 | -
N2-Acetyl-L-ornithine:L-glutamate N-acetyltransferase | L-ornithinium(1+) + N-acetyl-L-glutamate(2-) <=> N(2)-acetyl-L-ornithine zwitterion + L-glutamate | intracellular | 2.3.1.35 | sce2862 | -
carbamoyl-phosphate:N2-acetyl-L-ornithine carbamoyltransferase | H(+) + N-acetyl-L-citrullinate + phosphate <=> carbamoyl phosphate(2-) + N(2)-acetyl-L-ornithine zwitterion | intracellular | 2.1.3.9 | sce0074 | -
N2-Acetyl-L-ornithine amidohydrolase | H2O + N(2)-acetyl-L-ornithine zwitterion <=> L-ornithinium(1+) + acetate | intracellular | 3.5.1.14, 3.5.1.16 | sce2862 | -
Carbamoyl-phosphate:L-ornithine carbamoyltransferase | H(+) + L-citrulline zwitterion + phosphate <=> L-ornithinium(1+) + carbamoyl phosphate(2-) | intracellular | 2.1.3.3 | sce7158 | -
L-ornithine ammonia-lyase (cyclizing; L-proline-forming) | L-ornithinium(1+) <=> L-proline + NH4(+) | intracellular | 4.3.1.12 | sce2388 | -
Urea amidohydrolase | 2 H(+) + urea + H2O <=> CO(2) + 2 NH4(+) | intracellular | 3.5.1.5 | sce6548 or sce6549 | -
S-adenosyl-L-methionine carboxy-lyase [(5-deoxy-5-adenosyl)(3-aminopropyl)methylsulfonium-forming] | H(+) + S-adenosyl-L-methionine <=> CO(2) + S-adenosylmethioninaminium | intracellular | 4.1.1.50 | sce5673 | -
S-adenosylmethioninamine:putrescine 3-aminopropyltransferase | H(+) + spermidine(3+) + 5'-S-methyl-5'-thioadenosine <=> putrescine + S-adenosylmethioninaminium | intracellular | 2.5.1.16 | sce2786 or sce5848 | -
S-adenosylmethioninamine:spermidine 3-aminopropyltransferase | H(+) + 5'-S-methyl-5'-thioadenosine + spermine(4+) <=> spermidine(3+) + S-adenosylmethioninaminium | intracellular | 2.5.1.16, 2.5.1.22 | sce2786 or sce5848 | -
Agmatine amidinohydrolase | H2O + agmatinium(2+) <=> urea + putrescine | intracellular | 3.5.3.11 | sce0044 or sce4400 or sce6911 or sce9154 | -
N-Carbamoylputrescine amidohydrolase | 2 H(+) + N-carbamoylputrescinium(1+) + H2O <=> putrescine + CO(2) + NH4(+) | intracellular | 3.5.1.53 | sce6400 | -
L-arginine carboxy-lyase (agmatine-forming) | H(+) + L-argininium(1+) <=> CO(2) + agmatinium(2+) | intracellular | 4.1.1.19 | sce2453 | -
4-Guanidinobutanamide amidohydrolase | H2O + 4-guanidiniumylbutanamide(1+) <=> 4-guanidinobutanoic acid zwitterion + NH4(+) | intracellular | 3.5.1.4 | sce1497 or sce3176 | -
N-Acetylputrescine:oxygen oxidoreductase(deaminating)(flavin-containing) | H(+) + NH4(+) + 4-acetamidobutanal + hydrogen peroxide <=> H(+) + N-acetylputrescinium + H2O + dioxygen | intracellular | 1.4.3.4 | sce9156 | -
D-Proline:oxygen oxidoreductase | H(+) + hydrogen peroxide + 1-pyrroline-2-carboxylate <=> dioxygen + D-proline zwitterion | intracellular | 1.4.3.3 | sce5330 | -
L-Arginine,NADPH:oxygen oxidoreductase (N-(omega)-hydroxyarginine-forming) | H(+) + dioxygen + NADPH + L-argininium(1+) <=> H(+) + N(omega)-hydroxyarginine + H2O + NADP(+) | intracellular | 1.14.13.165, 1.14.13.39 | sce1582 | -
L-Proline:NADP+ 5-oxidoreductase | 2 H(+) + (S)-1-pyrroline-5-carboxylate + NADPH <=> L-proline + NADP(+) | intracellular | 1.5.1.2 | sce5868 | -
trans-4-Hydroxy-L-proline:NADP+ 5-oxidoreductase | H(+) + H(+) + NADPH + 1-pyrroline-3-hydroxy-5-carboxylate <=> NADP(+) + trans-4-hydroxy-L-proline zwitterion | intracellular | 1.5.1.12, 1.5.1.2 | sce5868 | -
trans-4-Hydroxy-L-proline:NAD+ 5-oxidoreductase | H(+) + H(+) + NADH(2-) + 1-pyrroline-3-hydroxy-5-carboxylate <=> NAD(+) + trans-4-hydroxy-L-proline zwitterion | intracellular | 1.5.1.12, 1.5.1.2 | sce5868 | -
trans-4-Hydroxy-L-proline:(acceptor) oxidoreductase | H(+) + FADH2 + 1-pyrroline-3-hydroxy-5-carboxylate <=> trans-4-hydroxy-L-proline zwitterion + FAD | intracellular | 1.5.-.-, 1.5.1.12, 1.5.99.8 | sce5868 | -
L-Proline:NAD+ 5-oxidoreductase | H(+) + H(+) + NADH(2-) + (S)-1-pyrroline-5-carboxylate <=> L-proline + NAD(+) | intracellular | 1.5.1.2, 1.5.99.8 | sce5868 | -
L-1-Pyrroline-3-hydroxy-5-carboxylate:NAD+ oxidoreductase | 2 H2O + NAD(+) + 1-pyrroline-3-hydroxy-5-carboxylate <=> H(+) + NADH(2-) + 4-hydroxy-L-glutamate(1-) | intracellular | 1.5.1.-, 1.5.1.12 | sce4459 | -
L-1-Pyrroline-3-hydroxy-5-carboxylate:NADP+ oxidoreductase | 2 H2O + NADP(+) + 1-pyrroline-3-hydroxy-5-carboxylate <=> H(+) + 4-hydroxy-L-glutamate(1-) + NADPH | intracellular | 1.5.1.12 | sce4459 | -
L-erythro-4-Hydroxyglutamate:NAD+ oxidoreductase | H2O + L-4-hydroxyglutamate semialdehyde + NAD(+) <=> 2 H(+) + NADH(2-) + 4-hydroxy-L-glutamate(1-) | intracellular | 1.5.1.12, 1.5.99.8 | sce4459 | -
L-erythro-4-hydroxyglutamate:2-oxoglutarate aminotransferase | 2-oxoglutarate + 4-hydroxy-L-glutamate(1-) <=> L-glutamate + D-4-hydroxy-2-oxoglutarate | intracellular | 2.6.1.1, 2.6.1.23 | sce4477 | -
D-4-Hydroxy-2-oxoglutarate glyoxylate-lyase | pyruvate + glyoxylate <=> D-4-hydroxy-2-oxoglutarate | intracellular | 4.1.1.3, 4.1.2.14, 4.1.3.16 | sce1239 or sce5154 | -
D-Aspartate:2-oxoglutarate aminotransferase | 4-hydroxy-L-glutamate(1-) + oxaloacetate <=> D-4-hydroxy-2-oxoglutarate + D-aspartate(1-) | intracellular | 2.6.1.21 | sce4477 | -
L-Glutamate 5-semialdehyde:NAD+ oxidoreductase | H2O + L-glutamic 5-semialdehyde zwitterion + NAD(+) <=> 2 H(+) + NADH(2-) + L-glutamate | intracellular | 1.5.1.12 | sce4459 | -
ATP:L-glutamate 5-phosphotransferase | ATP + L-glutamate <=> L-gamma-glutamyl phosphate(2-) + ADP | intracellular | 2.7.2.11 | sce8333 | -
L-glutamate-5-semialdehyde:NADP+ 5-oxidoreductase (phosphorylating) | H(+) + L-gamma-glutamyl phosphate(2-) + NADPH <=> L-glutamic 5-semialdehyde zwitterion + NADP(+) + phosphate | intracellular | 1.2.1.41 | sce3676 | -
N-(omega)-Hydroxyarginine,NADPH:oxygen oxidoreductase (nitric-oxide-forming) | H(+) + 2 H2O + 2 L-citrulline zwitterion + 2 nitric oxide + NADP(+) <=> 2 H(+) + 2 N(omega)-hydroxyarginine + 2 dioxygen + NADPH | intracellular | 1.14.13.165, 1.14.13.39 | sce1582 | -
L-Arginine,NADPH:oxygen oxidoreductase (nitric-oxide-forming) | 4 H2O + 2 L-citrulline zwitterion + 2 nitric oxide + 3 NADP(+) <=> H(+) + 4 dioxygen + 3 NADPH + 2 L-argininium(1+) | intracellular | 1.14.13.165, 1.14.13.39 | sce1582 | -
2-(Nomega-L-arginino)succinate arginine-lyase (fumarate-forming) | L-argininium(1+) + fumarate(2-) <=> (N(omega)-L-arginino)succinate(1-) | intracellular | 4.3.2.1 | sce1759 | -
L-Citrulline:L-aspartate ligase (AMP-forming) | H(+) + diphosphate(3-) + AMP + (N(omega)-L-arginino)succinate(1-) <=> L-citrulline zwitterion + ATP + L-aspartate(1-) | intracellular | 6.3.4.5 | sce5046 | -
L-Arginine iminohydrolase | H2O + L-argininium(1+) <=> NH4(+) + L-citrulline zwitterion | intracellular | 3.5.3.15, 3.5.3.6 | sce1582 | -
L-Glutamine amidohydrolase | H2O + L-glutamine zwitterion <=> NH4(+) + L-glutamate | intracellular | 1.4.1.13, 1.4.7.1, 3.5.1.2, 3.5.1.38, 4.3.3.6, 6.3.5.4, 6.3.5.5 | sce3953 or sce7210 | -
succinyl-CoA:L-arginine N2-succinyltransferase | H(+) + CoA + N(2)-(3-carboxylatopropionyl)-L-arginine(1-) <=> L-argininium(1+) + succinyl-CoA(5-) | intracellular | 2.3.1.109 | sce1638 | -
cis-4-Hydroxy-D-proline:oxygen oxidoreductase (deaminating) | H(+) + 4-hydroxy-1-pyrroline-2-carboxylate + hydrogen peroxide <=> cis-4-hydroxy-D-proline zwitterion + dioxygen | intracellular | 1.4.3.3 | sce5330 | -
4-Aminobutyraldehyde:NAD+ oxidoreductase | H2O + 4-ammoniobutanal + NADP(+) <=> 2 H(+) + 4-aminobutanoate + NADPH | intracellular | 1.2.1.3 | sce2550 or sce5007 or sce9189 | -
4-aminobutanal:NAD+ 1-oxidoreductase | H2O + 4-ammoniobutanal + NAD(+) <=> 2 H(+) + NADH(2-) + 4-aminobutanoate | intracellular | 1.2.1.-, 1.2.1.19, 1.2.1.3 | sce2550 or sce5007 or sce9189 | -
N-succinyl-L-glutamate 5-semialdehyde:NAD+ oxidoreductase | 2 H(+) + NADH(2-) + N-(3-carboxylatopropanoyl)-L-glutamate(3-) <=> N-succinyl-L-glutamic 5-semialdehyde(2-) + H2O + NAD(+) | intracellular | 1.2.1.71 | sce0676 | -
N4-Acetylaminobutanal:NAD+ oxidoreductase | 2 H(+) + NADH(2-) + 4-acetamidobutanoate <=> 4-acetamidobutanal + H2O + NAD(+) | intracellular | 1.2.1.3 | sce2550 or sce5007 or sce9189 | -
R00135 | H2O + a peptide <=> L-proline + a peptide | intracellular | 3.4.11.5 | sce0097 or sce5272 | -
L-proline:(acceptor) oxidoreductase | H(+) + AH2 + (S)-1-pyrroline-5-carboxylate <=> L-proline + an oxidized electron acceptor | intracellular | 1.5.99.8 | sce5868 | -
Urea:carbon-dioxide ligase (ADP-forming) | H(+) + urea-1-carboxylate + ADP + phosphate <=> urea + ATP + bicarbonate | intracellular | 6.3.4.6 | sce4915 | -
ATP:N-acetyl-L-glutamate 5-phosphotransferase | ATP + N-acetyl-L-glutamate(2-) <=> N-acetyl-L-gamma-glutamyl phosphate(3-) + ADP | intracellular | 2.7.2.8 | sce0073 or sce0342 | -
N-Methylimidazolidine-2,4-dione amidohydrolase (ATP-hydrolysing) | 2 H(+) + N-carbamoylsarcosinate + ADP + phosphate <=> N-methylhydantoin + 2 H2O + ATP | intracellular | 3.5.2.14 | sce2621 or sce2622 | -
Creatinine amidohydrolase | creatinine + H2O <=> creatine zwitterion | intracellular | 3.5.2.10 | sce1994 | -